Pathway: Metabolic pathways - Brevibacterium linens BS258 (part 1 of 7)
KEGG pathway bly01100
Organism: Brevibacterium linens BS258 (Prokaryotes > Bacteria > Actinomycetota > Brevibacterium)
Projected from a reference pathway through KEGG orthologs, so not all of it need apply to this organism.
Class: Pathway map

beta-Oxidation (module M00087, complete in this genome)
(1) Palmitoyl-CoA <=> trans-Hexadec-2-enoyl-CoA. Palmitoyl-CoA + FAD <=> trans-Hexadec-2-enoyl-CoA + FADH2 (R01279, EC 1.3.3.6, 1.3.8.7, 1.3.8.8). Catalysed by acyl-CoA oxidase: A2T55_09435; acyl-CoA dehydrogenase: A2T55_02705, A2T55_03015, A2T55_03080, A2T55_06615; long-chain-acyl-CoA dehydrogenase: A2T55_03305.
(2) trans-Hexadec-2-enoyl-CoA <=> (S)-3-Hydroxyhexadecanoyl-CoA. (S)-3-Hydroxyhexadecanoyl-CoA <=> trans-Hexadec-2-enoyl-CoA + H2O (R04738, EC 4.2.1.17). Catalysed by enoyl-CoA hydratase: A2T55_06155; 3-hydroxyacyl-CoA dehydrogenase / enoyl-CoA hydratase / 3-hydroxybutyryl-CoA epimerase: A2T55_05090.
(3) (S)-3-Hydroxyhexadecanoyl-CoA <=> 3-Oxopalmitoyl-CoA. (S)-3-Hydroxyhexadecanoyl-CoA + NAD+ <=> 3-Oxopalmitoyl-CoA + NADH + H+ (R04737, EC 1.1.1.35). Catalysed by 3-hydroxyacyl-CoA dehydrogenase / enoyl-CoA hydratase / 3-hydroxybutyryl-CoA epimerase: A2T55_05090.
(4) 3-Oxopalmitoyl-CoA <=> Tetradecanoyl-CoA + Acetyl-CoA. Tetradecanoyl-CoA + Acetyl-CoA <=> CoA + 3-Oxopalmitoyl-CoA (R03991, EC 2.3.1.16). Catalysed by acetyl-CoA acyltransferase: A2T55_10810, A2T55_03290.
(5) Tetradecanoyl-CoA <=> trans-Tetradec-2-enoyl-CoA. Tetradecanoyl-CoA + FAD <=> trans-Tetradec-2-enoyl-CoA + FADH2 (R03990, EC 1.3.3.6, 1.3.8.7, 1.3.8.8). Catalysed by acyl-CoA oxidase: A2T55_09435; acyl-CoA dehydrogenase: A2T55_02705, A2T55_03015, A2T55_03080, A2T55_06615; long-chain-acyl-CoA dehydrogenase: A2T55_03305.
(6) trans-Tetradec-2-enoyl-CoA <=> (S)-3-Hydroxytetradecanoyl-CoA. (S)-3-Hydroxytetradecanoyl-CoA <=> trans-Tetradec-2-enoyl-CoA + H2O (R04740, EC 4.2.1.17). Catalysed by enoyl-CoA hydratase: A2T55_06155; 3-hydroxyacyl-CoA dehydrogenase / enoyl-CoA hydratase / 3-hydroxybutyryl-CoA epimerase: A2T55_05090.
(7) (S)-3-Hydroxytetradecanoyl-CoA <=> 3-Oxotetradecanoyl-CoA. (S)-3-Hydroxytetradecanoyl-CoA + NAD+ <=> 3-Oxotetradecanoyl-CoA + NADH (R04739, EC 1.1.1.35). Catalysed by 3-hydroxyacyl-CoA dehydrogenase / enoyl-CoA hydratase / 3-hydroxybutyryl-CoA epimerase: A2T55_05090.
(8) 3-Oxotetradecanoyl-CoA <=> Lauroyl-CoA + Acetyl-CoA. Lauroyl-CoA + Acetyl-CoA <=> CoA + 3-Oxotetradecanoyl-CoA (R03858, EC 2.3.1.16). Catalysed by acetyl-CoA acyltransferase: A2T55_10810, A2T55_03290.
(9) Lauroyl-CoA <=> 2-trans-Dodecenoyl-CoA. Lauroyl-CoA + FAD <=> 2-trans-Dodecenoyl-CoA + FADH2 (R03857, EC 1.3.3.6, 1.3.8.7, 1.3.8.8). Catalysed by acyl-CoA oxidase: A2T55_09435; acyl-CoA dehydrogenase: A2T55_02705, A2T55_03015, A2T55_03080, A2T55_06615; long-chain-acyl-CoA dehydrogenase: A2T55_03305.
(10) 2-trans-Dodecenoyl-CoA <=> (S)-3-Hydroxydodecanoyl-CoA. (S)-3-Hydroxydodecanoyl-CoA <=> 2-trans-Dodecenoyl-CoA + H2O (R04170, EC 4.2.1.17). Catalysed by enoyl-CoA hydratase: A2T55_06155; 3-hydroxyacyl-CoA dehydrogenase / enoyl-CoA hydratase / 3-hydroxybutyryl-CoA epimerase: A2T55_05090.
(11) (S)-3-Hydroxydodecanoyl-CoA <=> 3-Oxododecanoyl-CoA. (S)-3-Hydroxydodecanoyl-CoA + NAD+ <=> 3-Oxododecanoyl-CoA + NADH + H+ (R04741, EC 1.1.1.35). Catalysed by 3-hydroxyacyl-CoA dehydrogenase / enoyl-CoA hydratase / 3-hydroxybutyryl-CoA epimerase: A2T55_05090.
(12) 3-Oxododecanoyl-CoA <=> Decanoyl-CoA + Acetyl-CoA. Decanoyl-CoA + Acetyl-CoA <=> CoA + 3-Oxododecanoyl-CoA (R04742, EC 2.3.1.16). Catalysed by acetyl-CoA acyltransferase: A2T55_10810, A2T55_03290.
(13) Decanoyl-CoA <=> trans-Dec-2-enoyl-CoA. Decanoyl-CoA + FAD <=> trans-Dec-2-enoyl-CoA + FADH2 (R04754, EC 1.3.3.6, 1.3.8.7, 1.3.8.8). Catalysed by acyl-CoA oxidase: A2T55_09435; acyl-CoA dehydrogenase: A2T55_02705, A2T55_03015, A2T55_03080, A2T55_06615; long-chain-acyl-CoA dehydrogenase: A2T55_03305.
(14) trans-Dec-2-enoyl-CoA <=> (S)-Hydroxydecanoyl-CoA. (S)-Hydroxydecanoyl-CoA <=> trans-Dec-2-enoyl-CoA + H2O (R04744, EC 4.2.1.17). Catalysed by enoyl-CoA hydratase: A2T55_06155; 3-hydroxyacyl-CoA dehydrogenase / enoyl-CoA hydratase / 3-hydroxybutyryl-CoA epimerase: A2T55_05090.
(15) (S)-Hydroxydecanoyl-CoA <=> 3-Oxodecanoyl-CoA. Reaction R04743. No gene is listed for this step.
(16) 3-Oxodecanoyl-CoA <=> Octanoyl-CoA + Acetyl-CoA. Octanoyl-CoA + Acetyl-CoA <=> CoA + 3-Oxodecanoyl-CoA (R03778, EC 2.3.1.16). Catalysed by acetyl-CoA acyltransferase: A2T55_10810, A2T55_03290.
(17) Octanoyl-CoA <=> trans-Oct-2-enoyl-CoA. Octanoyl-CoA + FAD <=> trans-Oct-2-enoyl-CoA + FADH2 (R03777, EC 1.3.3.6, 1.3.8.7, 1.3.8.8). Catalysed by acyl-CoA oxidase: A2T55_09435; acyl-CoA dehydrogenase: A2T55_02705, A2T55_03015, A2T55_03080, A2T55_06615; long-chain-acyl-CoA dehydrogenase: A2T55_03305.
(18) trans-Oct-2-enoyl-CoA <=> (S)-3-Hydroxyoctanoyl-CoA. (S)-3-Hydroxyoctanoyl-CoA <=> trans-Oct-2-enoyl-CoA + H2O (R04746, EC 4.2.1.17). Catalysed by enoyl-CoA hydratase: A2T55_06155; 3-hydroxyacyl-CoA dehydrogenase / enoyl-CoA hydratase / 3-hydroxybutyryl-CoA epimerase: A2T55_05090.
(19) (S)-3-Hydroxyoctanoyl-CoA <=> 3-Oxooctanoyl-CoA. (S)-3-Hydroxyoctanoyl-CoA + NAD+ <=> 3-Oxooctanoyl-CoA + NADH + H+ (R04745, EC 1.1.1.35). Catalysed by 3-hydroxyacyl-CoA dehydrogenase / enoyl-CoA hydratase / 3-hydroxybutyryl-CoA epimerase: A2T55_05090.
(20) 3-Oxooctanoyl-CoA <=> Hexanoyl-CoA + Acetyl-CoA. Hexanoyl-CoA + Acetyl-CoA <=> CoA + 3-Oxooctanoyl-CoA (R04747, EC 2.3.1.16). Catalysed by acetyl-CoA acyltransferase: A2T55_10810, A2T55_03290.
(21) Hexanoyl-CoA <=> trans-Hex-2-enoyl-CoA. Hexanoyl-CoA + FAD <=> trans-Hex-2-enoyl-CoA + FADH2 (R04751, EC 1.3.3.6, 1.3.8.7, 1.3.8.8). Catalysed by acyl-CoA oxidase: A2T55_09435; acyl-CoA dehydrogenase: A2T55_02705, A2T55_03015, A2T55_03080, A2T55_06615; long-chain-acyl-CoA dehydrogenase: A2T55_03305.
(22) trans-Hex-2-enoyl-CoA <=> (S)-Hydroxyhexanoyl-CoA. (S)-Hydroxyhexanoyl-CoA <=> trans-Hex-2-enoyl-CoA + H2O (R04749, EC 4.2.1.17). Catalysed by enoyl-CoA hydratase: A2T55_06155; 3-hydroxyacyl-CoA dehydrogenase / enoyl-CoA hydratase / 3-hydroxybutyryl-CoA epimerase: A2T55_05090.
(23) (S)-Hydroxyhexanoyl-CoA <=> 3-Oxohexanoyl-CoA. (S)-Hydroxyhexanoyl-CoA + NAD+ <=> 3-Oxohexanoyl-CoA + NADH + H+ (R04748, EC 1.1.1.35). Catalysed by 3-hydroxyacyl-CoA dehydrogenase / enoyl-CoA hydratase / 3-hydroxybutyryl-CoA epimerase: A2T55_05090.
(24) 3-Oxohexanoyl-CoA <=> Butanoyl-CoA + Acetyl-CoA. Acetyl-CoA + Butanoyl-CoA <=> CoA + 3-Oxohexanoyl-CoA (R01177, EC 2.3.1.16, 2.3.1.9). Catalysed by acetyl-CoA C-acetyltransferase: A2T55_01530, A2T55_02190, A2T55_05085, A2T55_08250, A2T55_09425, A2T55_10810; acetyl-CoA acyltransferase: A2T55_10810, A2T55_03290.
(25) Butanoyl-CoA <=> Crotonoyl-CoA. Butanoyl-CoA + FAD <=> FADH2 + Crotonoyl-CoA (R01175, EC 1.3.3.6, 1.3.8.7). Catalysed by acyl-CoA oxidase: A2T55_09435; acyl-CoA dehydrogenase: A2T55_02705, A2T55_03015, A2T55_03080, A2T55_06615.
(26) Crotonoyl-CoA <=> (S)-3-Hydroxybutanoyl-CoA. (S)-3-Hydroxybutanoyl-CoA <=> Crotonoyl-CoA + H2O (R03026, EC 4.2.1.150, 4.2.1.17). Catalysed by enoyl-CoA hydratase: A2T55_06155; short-chain-enoyl-CoA hydratase: A2T55_01450, A2T55_03330, A2T55_14330; 3-hydroxyacyl-CoA dehydrogenase / enoyl-CoA hydratase / 3-hydroxybutyryl-CoA epimerase: A2T55_05090.
(27) (S)-3-Hydroxybutanoyl-CoA <=> Acetoacetyl-CoA. (S)-3-Hydroxybutanoyl-CoA + NAD+ <=> Acetoacetyl-CoA + NADH + H+ (R01975, EC 1.1.1.35). Catalysed by 3-hydroxyacyl-CoA dehydrogenase / enoyl-CoA hydratase / 3-hydroxybutyryl-CoA epimerase: A2T55_05090.
(28) Acetoacetyl-CoA <=> Acetyl-CoA. 2 Acetyl-CoA <=> CoA + Acetoacetyl-CoA (R00238, EC 2.3.1.16, 2.3.1.9). Catalysed by acetyl-CoA C-acetyltransferase: A2T55_01530, A2T55_02190, A2T55_05085, A2T55_08250, A2T55_09425, A2T55_10810; acetyl-CoA acyltransferase: A2T55_10810, A2T55_03290.

Citrate cycle (TCA cycle, Krebs cycle) (module M00009, complete in this genome)
(1) Acetyl-CoA + Oxaloacetate <=> Citrate. Citrate + CoA <=> Acetyl-CoA + H2O + Oxaloacetate (R00351, EC 2.3.3.1, 2.3.3.5). Catalysed by citrate synthase: gltA (A2T55_07870); 2-methylcitrate synthase: A2T55_05430.
(2) Citrate <=> Isocitrate. Citrate <=> cis-Aconitate + H2O (R01325, EC 4.2.1.3). Catalysed by aconitate hydratase A / 2-methylisocitrate dehydratase: acnA (A2T55_10450). Then: Isocitrate <=> cis-Aconitate + H2O (R01900, EC 4.2.1.3). Catalysed by aconitate hydratase A / 2-methylisocitrate dehydratase: acnA. Alternatively: Citrate <=> Isocitrate (R01324, EC 4.2.1.3). Catalysed by aconitate hydratase A / 2-methylisocitrate dehydratase: acnA.
(3) Isocitrate <=> 2-Oxoglutarate. Isocitrate + NADP+ <=> Oxalosuccinate + NADPH + H+ (R01899, EC 1.1.1.42). Catalysed by isocitrate dehydrogenase: A2T55_07785. Then: Oxalosuccinate <=> 2-Oxoglutarate + CO2 (R00268, EC 1.1.1.42). Catalysed by isocitrate dehydrogenase: A2T55_07785. Alternatively: Isocitrate + NADP+ <=> 2-Oxoglutarate + CO2 + NADPH + H+ (R00267, EC 1.1.1.42). Catalysed by isocitrate dehydrogenase: A2T55_07785.
(4) 2-Oxoglutarate + Enzyme N6-(lipoyl)lysine => [Dihydrolipoyllysine-residue succinyltransferase] S-succinyldihydrolipoyllysine. 2-Oxoglutarate + Thiamin diphosphate <=> 3-Carboxy-1-hydroxypropyl-ThPP + CO2 (R00621, EC 1.2.4.2). Catalysed by multifunctional 2-oxoglutarate metabolism enzyme: kgd (A2T55_08090). Then: 3-Carboxy-1-hydroxypropyl-ThPP + Enzyme N6-(lipoyl)lysine <=> [Dihydrolipoyllysine-residue succinyltransferase] S-succinyldihydrolipoyllysine + Thiamin diphosphate (R03316, EC 1.2.4.2). Catalysed by multifunctional 2-oxoglutarate metabolism enzyme: kgd. Alternatively: 2-Oxoglutarate + Enzyme N6-(lipoyl)lysine <=> [Dihydrolipoyllysine-residue succinyltransferase] S-succinyldihydrolipoyllysine + CO2 (R01700, EC 1.2.4.2). Catalysed by multifunctional 2-oxoglutarate metabolism enzyme: kgd.
(5) [Dihydrolipoyllysine-residue succinyltransferase] S-succinyldihydrolipoyllysine => Succinyl-CoA + Enzyme N6-(dihydrolipoyl)lysine. Succinyl-CoA + Enzyme N6-(dihydrolipoyl)lysine <=> CoA + [Dihydrolipoyllysine-residue succinyltransferase] S-succinyldihydrolipoyllysine (R02570, EC 2.3.1.61). Catalysed by multifunctional 2-oxoglutarate metabolism enzyme: kgd.
(6) Enzyme N6-(dihydrolipoyl)lysine <=> Enzyme N6-(lipoyl)lysine. Enzyme N6-(dihydrolipoyl)lysine + NAD+ <=> Enzyme N6-(lipoyl)lysine + NADH + H+ (R07618, EC 1.8.1.4). Catalysed by dihydrolipoyl dehydrogenase: A2T55_09000.
(7) Succinyl-CoA <=> Succinate. ATP + Succinate + CoA <=> ADP + Orthophosphate + Succinyl-CoA (R00405, EC 6.2.1.5). Catalysed by succinyl-CoA synthetase alpha subunit: A2T55_12710; succinyl-CoA synthetase beta subunit: A2T55_12715. Alternatively: Succinyl-CoA + Acetate <=> Acetyl-CoA + Succinate (R10343, EC 2.8.3.18). Catalysed by succinyl-CoA:acetate CoA-transferase: A2T55_06870.
(8) Succinate <=> Fumarate. Quinone + Succinate <=> Hydroquinone + Fumarate (R02164, EC 1.3.5.1). Catalysed by succinate dehydrogenase flavoprotein subunit: A2T55_02850, A2T55_12775; succinate dehydrogenase iron-sulfur subunit: A2T55_12780; succinate dehydrogenase cytochrome b subunit: A2T55_12765; succinate dehydrogenase membrane anchor subunit: A2T55_12770.
(9) Fumarate <=> (S)-Malate. (S)-Malate <=> Fumarate + H2O (R01082, EC 4.2.1.2). Catalysed by fumarate hydratase, class II: aspA (A2T55_07320).
(10) (S)-Malate <=> Oxaloacetate. (S)-Malate + Quinone <=> Oxaloacetate + Hydroquinone (R00361, EC 1.1.5.4). Catalysed by malate dehydrogenase (quinone): A2T55_04550.

Valine/isoleucine biosynthesis, pyruvate => valine / 2-oxobutanoate => isoleucine (module M00019, complete in this genome)
(1) Pyruvate <=> (S)-2-Acetolactate. (S)-2-Acetolactate + CO2 <=> 2 Pyruvate (R00226, EC 2.2.1.6). Catalysed by acetolactate synthase I/II/III large subunit: A2T55_00365, A2T55_04090, A2T55_11350, A2T55_11640, A2T55_12240, A2T55_12860, A2T55_12870; acetolactate synthase I/III small subunit: A2T55_12235.
(2) (S)-2-Acetolactate <=> 3-Hydroxy-3-methyl-2-oxobutanoic acid (R05071, EC 1.1.1.86). Catalysed by ketol-acid reductoisomerase: A2T55_12230.
(3) 3-Hydroxy-3-methyl-2-oxobutanoic acid => (R)-2,3-Dihydroxy-3-methylbutanoate. (R)-2,3-Dihydroxy-3-methylbutanoate + NADP+ <=> 3-Hydroxy-3-methyl-2-oxobutanoic acid + NADPH + H+ (R04440, EC 1.1.1.86). Catalysed by ketol-acid reductoisomerase: A2T55_12230.
* Alternative to steps 2-3: (S)-2-Acetolactate => (R)-2,3-Dihydroxy-3-methylbutanoate. (R)-2,3-Dihydroxy-3-methylbutanoate + NADP+ <=> (S)-2-Acetolactate + NADPH + H+ (R04439, EC 1.1.1.86). Catalysed by ketol-acid reductoisomerase: A2T55_12230.
(4) (R)-2,3-Dihydroxy-3-methylbutanoate <=> 3-Methyl-2-oxobutanoic acid. (R)-2,3-Dihydroxy-3-methylbutanoate <=> 3-Methyl-2-oxobutanoic acid + H2O (R04441, EC 4.2.1.9). Catalysed by dihydroxy-acid dehydratase: A2T55_12325.
(5) 3-Methyl-2-oxobutanoic acid <=> L-Valine. L-Valine + 2-Oxoglutarate <=> 3-Methyl-2-oxobutanoic acid + L-Glutamate (R01214, EC 2.6.1.42). Catalysed by branched-chain amino acid aminotransferase: A2T55_12200.
(6) New starting compound: 2-Oxobutanoate <=> (S)-2-Aceto-2-hydroxybutanoate. Pyruvate + 2-Oxobutanoate <=> (S)-2-Aceto-2-hydroxybutanoate + CO2 (R08648, EC 2.2.1.6). Catalysed by acetolactate synthase I/II/III large subunit: A2T55_00365, A2T55_04090, A2T55_11350, A2T55_11640, A2T55_12240, A2T55_12860, A2T55_12870; acetolactate synthase I/III small subunit: A2T55_12235.
(7) (S)-2-Aceto-2-hydroxybutanoate <=> (R)-3-Hydroxy-3-methyl-2-oxopentanoate (R05069, EC 1.1.1.86). Catalysed by ketol-acid reductoisomerase: A2T55_12230.
(8) (R)-3-Hydroxy-3-methyl-2-oxopentanoate => (R)-2,3-Dihydroxy-3-methylpentanoate. (R)-2,3-Dihydroxy-3-methylpentanoate + NADP+ <=> (R)-3-Hydroxy-3-methyl-2-oxopentanoate + NADPH + H+ (R05068, EC 1.1.1.86). Catalysed by ketol-acid reductoisomerase: A2T55_12230.
(9) (R)-2,3-Dihydroxy-3-methylpentanoate <=> (S)-3-Methyl-2-oxopentanoic acid. (R)-2,3-Dihydroxy-3-methylpentanoate <=> (S)-3-Methyl-2-oxopentanoic acid + H2O (R05070, EC 4.2.1.9). Catalysed by dihydroxy-acid dehydratase: A2T55_12325.
(10) (S)-3-Methyl-2-oxopentanoic acid <=> L-Isoleucine. L-Isoleucine + 2-Oxoglutarate <=> (S)-3-Methyl-2-oxopentanoic acid + L-Glutamate (R02199, EC 2.6.1.42). Catalysed by branched-chain amino acid aminotransferase: A2T55_12200.

Glycolysis (Embden-Meyerhof pathway), glucose => pyruvate (module M00001, complete in this genome)
(1) alpha-D-Glucose <=> alpha-D-Glucose 6-phosphate. ATP + alpha-D-Glucose <=> ADP + alpha-D-Glucose 6-phosphate (R01786, EC 2.7.1.2). Catalysed by glucokinase: A2T55_03260. Alternatively: Polyphosphate + alpha-D-Glucose <=> Polyphosphate + alpha-D-Glucose 6-phosphate (R02189, EC 2.7.1.63). Catalysed by polyphosphate glucokinase: A2T55_08925.
(2) alpha-D-Glucose 6-phosphate <=> D-Fructose 6-phosphate (R13199, EC 5.3.1.9). Catalysed by glucose-6-phosphate isomerase: A2T55_09645.
(3) D-Fructose 6-phosphate <=> D-Fructose 1,6-bisphosphate. ATP + D-Fructose 6-phosphate <=> ADP + D-Fructose 1,6-bisphosphate (R00756, EC 2.7.1.11). Catalysed by ATP-dependent phosphofructokinase / diphosphate-dependent phosphofructokinase: A2T55_05855.
(4) D-Fructose 1,6-bisphosphate <=> Glycerone phosphate + D-Glyceraldehyde 3-phosphate (R01068, EC 4.1.2.13). Catalysed by fructose-bisphosphate aldolase, class II: A2T55_16250.
(5) Glycerone phosphate <=> D-Glyceraldehyde 3-phosphate. D-Glyceraldehyde 3-phosphate <=> Glycerone phosphate (R01015, EC 5.3.1.1). Catalysed by triosephosphate isomerase (TIM): A2T55_09655.
(6) D-Glyceraldehyde 3-phosphate <=> 3-Phospho-D-glyceroyl phosphate. D-Glyceraldehyde 3-phosphate + Orthophosphate + NAD+ <=> 3-Phospho-D-glyceroyl phosphate + NADH + H+ (R01061, EC 1.2.1.12). Catalysed by glyceraldehyde 3-phosphate dehydrogenase (phosphorylating): A2T55_09665, A2T55_10265, A2T55_15580.
(7) 3-Phospho-D-glyceroyl phosphate <=> 3-Phospho-D-glycerate. ATP + 3-Phospho-D-glycerate <=> ADP + 3-Phospho-D-glyceroyl phosphate (R01512, EC 2.7.2.3). Catalysed by phosphoglycerate kinase: pgk (A2T55_09660).
(8) 3-Phospho-D-glycerate <=> 2-Phospho-D-glycerate. 2-Phospho-D-glycerate <=> 3-Phospho-D-glycerate (R01518, EC 5.4.2.11). Catalysed by 2,3-bisphosphoglycerate-dependent phosphoglycerate mutase: A2T55_14975.
(9) 2-Phospho-D-glycerate <=> Phosphoenolpyruvate. 2-Phospho-D-glycerate <=> Phosphoenolpyruvate + H2O (R00658, EC 4.2.1.11). Catalysed by enolase 1/2/3: eno (A2T55_06380).
(10) Phosphoenolpyruvate <=> Pyruvate. ATP + Pyruvate <=> ADP + Phosphoenolpyruvate (R00200, EC 2.7.1.40). Catalysed by pyruvate kinase: A2T55_09770.

Histidine biosynthesis, PRPP => histidine (module M00026, complete in this genome)
(1) 5-Phospho-alpha-D-ribose 1-diphosphate <=> 1-(5-Phospho-D-ribosyl)-ATP. 1-(5-Phospho-D-ribosyl)-ATP + Diphosphate <=> ATP + 5-Phospho-alpha-D-ribose 1-diphosphate (R01071, EC 2.4.2.17). Catalysed by ATP phosphoribosyltransferase: A2T55_09845.
(2) 1-(5-Phospho-D-ribosyl)-ATP <=> Phosphoribosyl-AMP. 1-(5-Phospho-D-ribosyl)-ATP + H2O <=> Phosphoribosyl-AMP + Diphosphate (R04035, EC 3.6.1.31). Catalysed by phosphoribosyl-ATP pyrophosphohydrolase: hisE (A2T55_09850).
(3) Phosphoribosyl-AMP <=> 5-(5-Phospho-D-ribosylaminoformimino)-1-(5-phosphoribosyl)-imidazole-4-carboxamide. Phosphoribosyl-AMP + H2O <=> 5-(5-Phospho-D-ribosylaminoformimino)-1-(5-phosphoribosyl)-imidazole-4-carboxamide (R04037, EC 3.5.4.19). Catalysed by phosphoribosyl-AMP cyclohydrolase: A2T55_09820.
(4) 5-(5-Phospho-D-ribosylaminoformimino)-1-(5-phosphoribosyl)-imidazole-4-carboxamide <=> N-(5'-Phospho-D-1'-ribulosylformimino)-5-amino-1-(5''-phospho-D-ribosyl)-4-imidazolecarboxamide (R04640, EC 5.3.1.16). Catalysed by phosphoribosyl isomerase A: A2T55_11420.
(5) N-(5'-Phospho-D-1'-ribulosylformimino)-5-amino-1-(5''-phospho-D-ribosyl)-4-imidazolecarboxamide <=> D-erythro-1-(Imidazol-4-yl)glycerol 3-phosphate. N-(5'-Phospho-D-1'-ribulosylformimino)-5-amino-1-(5''-phospho-D-ribosyl)-4-imidazolecarboxamide + L-Glutamine <=> D-erythro-1-(Imidazol-4-yl)glycerol 3-phosphate + 1-(5'-Phosphoribosyl)-5-amino-4-imidazolecarboxamide + L-Glutamate (R04558, EC 4.3.2.10). Catalysed by imidazole glycerol-phosphate synthase subunit HisF: A2T55_09825; imidazole glycerol-phosphate synthase subunit HisH: A2T55_11425.
(6) D-erythro-1-(Imidazol-4-yl)glycerol 3-phosphate <=> 3-(Imidazol-4-yl)-2-oxopropyl phosphate. D-erythro-1-(Imidazol-4-yl)glycerol 3-phosphate <=> 3-(Imidazol-4-yl)-2-oxopropyl phosphate + H2O (R03457, EC 4.2.1.19). Catalysed by imidazoleglycerol-phosphate dehydratase: A2T55_11435.
(7) 3-(Imidazol-4-yl)-2-oxopropyl phosphate <=> L-Histidinol phosphate. L-Histidinol phosphate + 2-Oxoglutarate <=> 3-(Imidazol-4-yl)-2-oxopropyl phosphate + L-Glutamate (R03243, EC 2.6.1.9). Catalysed by histidinol-phosphate aminotransferase: A2T55_04555, A2T55_11440, A2T55_12845.
(8) L-Histidinol phosphate <=> L-Histidinol. L-Histidinol phosphate + H2O <=> L-Histidinol + Orthophosphate (R03013, EC 3.1.3.15). Catalysed by histidinol-phosphatase: A2T55_08055.
(9) L-Histidinol <=> L-Histidinal. L-Histidinol + NAD+ <=> L-Histidinal + NADH + H+ (R03012, EC 1.1.1.23). Catalysed by histidinol dehydrogenase: A2T55_10580.
(10) L-Histidinal <=> L-Histidine. L-Histidinal + H2O + NAD+ <=> L-Histidine + NADH + H+ (R01163, EC 1.1.1.23). Catalysed by histidinol dehydrogenase: A2T55_10580.

Lysine biosynthesis, succinyl-DAP pathway, aspartate => lysine (module M00016, complete in this genome)
(1) L-Aspartate <=> 4-Phospho-L-aspartate. ATP + L-Aspartate <=> ADP + 4-Phospho-L-aspartate (R00480, EC 2.7.2.4). Catalysed by aspartate kinase: A2T55_04915.
(2) 4-Phospho-L-aspartate <=> L-Aspartate 4-semialdehyde. L-Aspartate 4-semialdehyde + Orthophosphate + NADP+ <=> 4-Phospho-L-aspartate + NADPH + H+ (R02291, EC 1.2.1.11). Catalysed by aspartate-semialdehyde dehydrogenase: A2T55_04920.
(3) L-Aspartate 4-semialdehyde <=> (2S,4S)-4-Hydroxy-2,3,4,5-tetrahydrodipicolinate. L-Aspartate 4-semialdehyde + Pyruvate <=> (2S,4S)-4-Hydroxy-2,3,4,5-tetrahydrodipicolinate + H2O (R10147, EC 4.3.3.7). Catalysed by 4-hydroxy-tetrahydrodipicolinate synthase: A2T55_03265, A2T55_11585, A2T55_12515.
(4) (2S,4S)-4-Hydroxy-2,3,4,5-tetrahydrodipicolinate <=> 2,3,4,5-Tetrahydrodipicolinate. 2,3,4,5-Tetrahydrodipicolinate + NAD+ + H2O <=> (2S,4S)-4-Hydroxy-2,3,4,5-tetrahydrodipicolinate + NADH + H+ (R04198, EC 1.17.1.8). Catalysed by 4-hydroxy-tetrahydrodipicolinate reductase: A2T55_11625. Alternatively: 2,3,4,5-Tetrahydrodipicolinate + NADP+ + H2O <=> (2S,4S)-4-Hydroxy-2,3,4,5-tetrahydrodipicolinate + NADPH + H+ (R04199, EC 1.17.1.8). Catalysed by 4-hydroxy-tetrahydrodipicolinate reductase: A2T55_11625.
(5) 2,3,4,5-Tetrahydrodipicolinate <=> N-Succinyl-2-L-amino-6-oxoheptanedioate. Succinyl-CoA + 2,3,4,5-Tetrahydrodipicolinate + H2O <=> CoA + N-Succinyl-2-L-amino-6-oxoheptanedioate (R04365, EC 2.3.1.117). Catalysed by 2,3,4,5-tetrahydropyridine-2,6-dicarboxylate N-succinyltransferase: A2T55_07875.
(6) N-Succinyl-2-L-amino-6-oxoheptanedioate <=> N-Succinyl-LL-2,6-diaminoheptanedioate. N-Succinyl-LL-2,6-diaminoheptanedioate + 2-Oxoglutarate <=> N-Succinyl-2-L-amino-6-oxoheptanedioate + L-Glutamate (R04475, EC 2.6.1.17). Catalysed by acetylornithine/N-succinyldiaminopimelate aminotransferase: argD (A2T55_11095); N-succinyldiaminopimelate aminotransferase: A2T55_08050.
(7) N-Succinyl-LL-2,6-diaminoheptanedioate <=> LL-2,6-Diaminoheptanedioate. N-Succinyl-LL-2,6-diaminoheptanedioate + H2O <=> Succinate + LL-2,6-Diaminoheptanedioate (R02734, EC 3.5.1.18). Catalysed by succinyl-diaminopimelate desuccinylase: A2T55_07880.
(8) LL-2,6-Diaminoheptanedioate <=> meso-2,6-Diaminoheptanedioate (R02735, EC 5.1.1.7). Catalysed by diaminopimelate epimerase: A2T55_11470.
(9) meso-2,6-Diaminoheptanedioate <=> L-Lysine. meso-2,6-Diaminoheptanedioate <=> L-Lysine + CO2 (R00451, EC 4.1.1.20). Catalysed by diaminopimelate decarboxylase: A2T55_08140, A2T55_15125.

Riboflavin biosynthesis, plants and bacteria, GTP => riboflavin/FMN/FAD (module M00125, complete in this genome)
(1) GTP <=> 2,5-Diamino-6-(5-phospho-D-ribosylamino)pyrimidin-4(3H)-one. GTP + 4 H2O <=> Formate + 2,5-Diamino-6-(5-phospho-D-ribosylamino)pyrimidin-4(3H)-one + 2 Orthophosphate (R00425, EC 3.5.4.25). Catalysed by 3,4-dihydroxy 2-butanone 4-phosphate synthase / GTP cyclohydrolase II: A2T55_16045.
(2) 2,5-Diamino-6-(5-phospho-D-ribosylamino)pyrimidin-4(3H)-one <=> 5-Amino-6-(5'-phosphoribosylamino)uracil. 2,5-Diamino-6-(5-phospho-D-ribosylamino)pyrimidin-4(3H)-one + H2O <=> 5-Amino-6-(5'-phosphoribosylamino)uracil + Ammonia (R03459, EC 3.5.4.26). Catalysed by diaminohydroxyphosphoribosylaminopyrimidine deaminase / 5-amino-6-(5-phosphoribosylamino)uracil reductase: A2T55_16035.
(3) 5-Amino-6-(5'-phosphoribosylamino)uracil <=> 5-Amino-6-(5'-phospho-D-ribitylamino)uracil. 5-Amino-6-(5'-phospho-D-ribitylamino)uracil + NADP+ <=> 5-Amino-6-(5'-phosphoribosylamino)uracil + NADPH + H+ (R03458, EC 1.1.1.193). Catalysed by diaminohydroxyphosphoribosylaminopyrimidine deaminase / 5-amino-6-(5-phosphoribosylamino)uracil reductase: A2T55_16035.
(4) 5-Amino-6-(5'-phospho-D-ribitylamino)uracil <=> 5-Amino-6-(1-D-ribitylamino)uracil. 5-Amino-6-(5'-phospho-D-ribitylamino)uracil + H2O <=> 5-Amino-6-(1-D-ribitylamino)uracil + Orthophosphate (R07280, EC 3.1.3.104). Catalysed by 5-amino-6-(5-phospho-D-ribitylamino)uracil phosphatase: A2T55_15800.
(5) New starting compound: D-Ribulose 5-phosphate <=> L-3,4-Dihydroxybutan-2-one 4-phosphate. D-Ribulose 5-phosphate <=> L-3,4-Dihydroxybutan-2-one 4-phosphate + Formate (R07281, EC 4.1.99.12). Catalysed by 3,4-dihydroxy 2-butanone 4-phosphate synthase / GTP cyclohydrolase II: A2T55_16045.
(6) 5-Amino-6-(1-D-ribitylamino)uracil + L-3,4-Dihydroxybutan-2-one 4-phosphate <=> 6,7-Dimethyl-8-(D-ribityl)lumazine. 5-Amino-6-(1-D-ribitylamino)uracil + L-3,4-Dihydroxybutan-2-one 4-phosphate <=> 6,7-Dimethyl-8-(D-ribityl)lumazine + 2 H2O + Orthophosphate (R04457, EC 2.5.1.78). Catalysed by 6,7-dimethyl-8-ribityllumazine synthase: A2T55_16050.
(7) 6,7-Dimethyl-8-(D-ribityl)lumazine <=> Riboflavin. 2 6,7-Dimethyl-8-(D-ribityl)lumazine <=> Riboflavin + 5-Amino-6-(1-D-ribitylamino)uracil (R00066, EC 2.5.1.9). Catalysed by riboflavin synthase: A2T55_16040.
(8) Riboflavin <=> FMN. ATP + Riboflavin <=> ADP + FMN (R00549, EC 2.7.1.26). Catalysed by riboflavin kinase / FMN adenylyltransferase: A2T55_11675.
(9) FMN <=> FAD. ATP + FMN <=> Diphosphate + FAD (R00161, EC 2.7.7.2). Catalysed by riboflavin kinase / FMN adenylyltransferase: A2T55_11675.

Gluconeogenesis, oxaloacetate => fructose-6P (module M00003, complete in this genome)
(1) Oxaloacetate <=> Phosphoenolpyruvate. GTP + Oxaloacetate <=> GDP + Phosphoenolpyruvate + CO2 (R00431, EC 4.1.1.32). Catalysed by phosphoenolpyruvate carboxykinase (GTP): A2T55_15680. Alternatively: ITP + Oxaloacetate <=> IDP + Phosphoenolpyruvate + CO2 (R00726, EC 4.1.1.32). Catalysed by phosphoenolpyruvate carboxykinase (GTP): A2T55_15680.
(2) Phosphoenolpyruvate <=> 2-Phospho-D-glycerate. Reaction R00658 (eno), as in step 9 of module M00001.
(3) 2-Phospho-D-glycerate <=> 3-Phospho-D-glycerate. Reaction R01518 (A2T55_14975), as in step 8 of module M00001.
(4) 3-Phospho-D-glycerate <=> 3-Phospho-D-glyceroyl phosphate. Reaction R01512 (pgk), as in step 7 of module M00001.
(5) 3-Phospho-D-glyceroyl phosphate <=> D-Glyceraldehyde 3-phosphate. Reaction R01061 (A2T55_09665, A2T55_10265, A2T55_15580), as in step 6 of module M00001.
(6) D-Glyceraldehyde 3-phosphate <=> Glycerone phosphate. Reaction R01015 (A2T55_09655), as in step 5 of module M00001.
(7) Glycerone phosphate + D-Glyceraldehyde 3-phosphate <=> D-Fructose 1,6-bisphosphate. Reaction R01068 (A2T55_16250), as in step 4 of module M00001.
(8) D-Fructose 1,6-bisphosphate <=> D-Fructose 6-phosphate. D-Fructose 1,6-bisphosphate + H2O <=> D-Fructose 6-phosphate + Orthophosphate (R00762, EC 3.1.3.11). Catalysed by fructose-1,6-bisphosphatase II: A2T55_07330.

Methionine biosynthesis, aspartate => homoserine => methionine (module M00017, complete in this genome)
(1) L-Aspartate <=> 4-Phospho-L-aspartate. Reaction R00480 (A2T55_04915), as in step 1 of module M00016.
(2) 4-Phospho-L-aspartate <=> L-Aspartate 4-semialdehyde. Reaction R02291 (A2T55_04920), as in step 2 of module M00016.
(3) L-Aspartate 4-semialdehyde <=> L-Homoserine. L-Homoserine + NAD+ <=> L-Aspartate 4-semialdehyde + NADH + H+ (R01773, EC 1.1.1.3). Catalysed by homoserine dehydrogenase: A2T55_08145. Alternatively: L-Homoserine + NADP+ <=> L-Aspartate 4-semialdehyde + NADPH + H+ (R01775, EC 1.1.1.3). Catalysed by homoserine dehydrogenase: A2T55_08145.
(4) L-Homoserine <=> O-Succinyl-L-homoserine. Succinyl-CoA + L-Homoserine <=> CoA + O-Succinyl-L-homoserine (R01777, EC 2.3.1.46). Catalysed by homoserine O-acetyltransferase/O-succinyltransferase: A2T55_09440.
(5) O-Succinyl-L-homoserine <=> L-Cystathionine. O-Succinyl-L-homoserine + L-Cysteine <=> L-Cystathionine + Succinate (R03260, EC 2.5.1.48). Catalysed by cystathionine gamma-synthase: A2T55_14520.
(6) From the product of step 3: L-Homoserine <=> O-Phospho-L-homoserine. ATP + L-Homoserine <=> ADP + O-Phospho-L-homoserine (R01771, EC 2.7.1.39). Catalysed by homoserine kinase: A2T55_08155.
(7) O-Phospho-L-homoserine <=> L-Cystathionine. Reaction R13363. No gene is listed for this step.
(8) L-Cystathionine <=> L-Homocysteine. L-Cystathionine + H2O <=> L-Homocysteine + Ammonia + Pyruvate (R01286, EC 4.4.1.13). Catalysed by cysteine-S-conjugate beta-lyase: A2T55_06045.
(9) L-Homocysteine <=> L-Methionine. 5-Methyltetrahydropteroyltri-L-glutamate + L-Homocysteine <=> Tetrahydropteroyltri-L-glutamate + L-Methionine (R04405, EC 2.1.1.14). Catalysed by 5-methyltetrahydropteroyltriglutamate--homocysteine methyltransferase: A2T55_03525, A2T55_05675.

Deoxyribonucleotide biosynthesis, ADP/GDP/CDP/UDP => dATP/dGTP/dCTP/dUTP (module M00053, complete in this genome)
(1) ADP <=> dADP. dADP + Thioredoxin disulfide + H2O <=> Thioredoxin + ADP (R02017, EC 1.17.4.1). Catalysed by ribonucleoside-diphosphate reductase alpha chain: A2T55_12800; ribonucleoside-diphosphate reductase beta chain: A2T55_12795.
(2) dADP <=> dATP. ATP + dADP <=> ADP + dATP (R01137, EC 2.7.4.6). Catalysed by nucleoside-diphosphate kinase: A2T55_08430.
(3) New starting compound: GDP <=> dGDP. dGDP + Thioredoxin disulfide + H2O <=> GDP + Thioredoxin (R02019, EC 1.17.4.1). Catalysed by ribonucleoside-diphosphate reductase alpha chain: A2T55_12800; ribonucleoside-diphosphate reductase beta chain: A2T55_12795.
(4) dGDP <=> dGTP. ATP + dGDP <=> ADP + dGTP (R01857, EC 2.7.4.6). Catalysed by nucleoside-diphosphate kinase: A2T55_08430.
(5) New starting compound: CDP <=> dCDP. dCDP + Thioredoxin disulfide + H2O <=> Thioredoxin + CDP (R02024, EC 1.17.4.1). Catalysed by ribonucleoside-diphosphate reductase alpha chain: A2T55_12800; ribonucleoside-diphosphate reductase beta chain: A2T55_12795.
(6) dCDP <=> dCTP. ATP + dCDP <=> ADP + dCTP (R02326, EC 2.7.4.6). Catalysed by nucleoside-diphosphate kinase: A2T55_08430.
(7) New starting compound: UDP <=> dUDP. dUDP + Thioredoxin disulfide + H2O <=> Thioredoxin + UDP (R02018, EC 1.17.4.1). Catalysed by ribonucleoside-diphosphate reductase alpha chain: A2T55_12800; ribonucleoside-diphosphate reductase beta chain: A2T55_12795.
(8) dUDP <=> dUTP. ATP + dUDP <=> ADP + dUTP (R02331, EC 2.7.4.6). Catalysed by nucleoside-diphosphate kinase: A2T55_08430.

Methylcitrate cycle (module M00982, complete in this genome)
(1) Oxaloacetate + Propanoyl-CoA <=> 2-Methylcitrate. 2-Methylcitrate + CoA <=> Propanoyl-CoA + Oxaloacetate + H2O (R00931, EC 2.3.3.5). Catalysed by 2-methylcitrate synthase: A2T55_05430.
(2) 2-Methylcitrate <=> 2-Methyl-trans-aconitate. Reaction R11263. No gene is listed for this step.
(3) 2-Methyl-trans-aconitate <=> (Z)-But-2-ene-1,2,3-tricarboxylate (R11264, EC 5.3.3.-). Catalysed by 2-methylaconitate isomerase: A2T55_04290.
* Alternative to steps 2-3: 2-Methylcitrate <=> (Z)-But-2-ene-1,2,3-tricarboxylate. 2-Methylcitrate <=> (Z)-But-2-ene-1,2,3-tricarboxylate + H2O (R04424, EC 4.2.1.79). Catalysed by 2-methylcitrate dehydratase: A2T55_05420.
(4) (Z)-But-2-ene-1,2,3-tricarboxylate <=> (2S,3R)-3-Hydroxybutane-1,2,3-tricarboxylate. (2S,3R)-3-Hydroxybutane-1,2,3-tricarboxylate <=> (Z)-But-2-ene-1,2,3-tricarboxylate + H2O (R04425, EC 4.2.1.99). Catalysed by aconitate hydratase A / 2-methylisocitrate dehydratase: acnA.
(5) (2S,3R)-3-Hydroxybutane-1,2,3-tricarboxylate <=> Succinate. (2S,3R)-3-Hydroxybutane-1,2,3-tricarboxylate <=> Pyruvate + Succinate (R00409, EC 4.1.3.30). Catalysed by isocitrate/methylisocitrate lyase: A2T55_02540; methylisocitrate lyase: A2T55_05425.
(6) Succinate <=> Fumarate. Reaction R02164 (A2T55_02850, A2T55_12775, A2T55_12780, A2T55_12765, A2T55_12770), as in step 8 of module M00009.
(7) Fumarate <=> (S)-Malate. Reaction R01082 (aspA), as in step 9 of module M00009.
(8) (S)-Malate <=> Oxaloacetate. Reaction R00361 (A2T55_04550), as in step 10 of module M00009.

NAD biosynthesis, aspartate => quinolinate => NAD (module M00115, complete in this genome)
(1) L-Aspartate <=> Iminoaspartate. L-Aspartate + Oxygen <=> Iminoaspartate + Hydrogen peroxide (R00481, EC 1.4.3.16). Catalysed by L-aspartate oxidase: A2T55_13410. Alternatively: L-Aspartate + NAD+ <=> Iminoaspartate + NADH + H+ (R07410, EC 1.4.1.21). Catalysed by aspartate dehydrogenase: A2T55_14455. Alternatively: L-Aspartate + NADP+ <=> Iminoaspartate + NADPH + H+ (R07407, EC 1.4.1.21). Catalysed by aspartate dehydrogenase: A2T55_14455.
